One subsystem of Generic genome-scale metabolic model of Homo sapiens (QuantitativeBiology/ai-hackathon-humangem), a genome-scale metabolic model of Homo sapiens: 59 reactions and 41 genes.

1. Cytochrome P450 Leukotriene B4
   20-OH-LTB4 + NADPH + 1.5 O2 => 20-COOH-LTB4 + 2 H2O + NADP+  (endoplasmic reticulum)
   Evidence: PMID 11160764, 2172735, 3001504

2. Phosphatidate Phosphatase, EC 3.1.3.4
   1-lyso-2-arachidonoyl-phosphatidate + H2O <=> 2-arachidonoylglycerol + Pi  (Golgi apparatus)
   Genes: PLPP3
   Evidence: PMID 11641243

3. Phosphatidate Phosphatase, EC 3.1.3.4
   1-lyso-2-arachidonoyl-phosphatidate + H2O <=> 2-arachidonoylglycerol + Pi  (endoplasmic reticulum)
   Genes: PLPP3
   Evidence: PMID 11641243

4. Prostaglandin-Endoperoxide Synthase, EC 1.14.99.1
   2-arachidonoylglycerol + O2 => 12-hydroperoxyeicosatetraenoate-glyceryl-ester  (endoplasmic reticulum)
   Genes: PTGS2 or PTGS1
   Evidence: PMID 12244105

5. prostaglandin E2 to prostaglandin A2 conversion
   prostaglandin E2 <=> H2O + prostaglandin A2  (mitochondria)
   Evidence: PMID 10200320, 234423

6. Glutathione Transferase, EC 2.5.1.18
   GSH + prostaglandin A2 <=> S-(PGA2)-glutathione  (mitochondria)
   Genes: MGST1 or GSTZ1 or GSTK1
   Evidence: PMID 9755286

7. long-chain-fatty-acid-CoA ligase, EC 6.2.1.3
   6,7-dihydro-5-oxo-12-epi-LTB4 + ATP + CoA => 5-oxo-12(R)-hydroxy-eicosa-(8E,10E,14Z)-trienoyl-CoA + AMP + PPi  (mitochondria)
   Genes: ACSL4 or ACSL3 or ACSL1 or ACSL6 or ACSL5
   Evidence: PMID 9784915

8. long-chain-fatty-acid-CoA ligase, EC 6.2.1.3
   6,7-dihydro-5-oxo-12-epi-LTB4 + ATP + CoA => 5-oxo-12(R)-hydroxy-eicosa-(8E,10E,14Z)-trienoyl-CoA + AMP + PPi  (endoplasmic reticulum)
   Genes: ACSL4 or ACSL3 or SLC27A2 or ACSL1 or ACSL6 or ACSL5
   Evidence: PMID 9784915

9. long-chain-fatty-acid-CoA ligase, EC 6.2.1.3
   6,7-dihydro-5-oxo-12-epi-LTB4 + ATP + CoA => 5-oxo-12(R)-hydroxy-eicosa-(8E,10E,14Z)-trienoyl-CoA + AMP + PPi  (peroxisome)
   Genes: ACSL4 or ACSL3 or SLC27A2 or ACSL1 or ACSL6 or ACSL5
   Evidence: PMID 9784915

10. 3-hydroxyacyl-CoA dehydrogenase, EC 1.1.1.35
   3(S),12(R)-dihydroxy-5-oxo-eicosa-(8E,10E,14Z)-trienoyl-CoA + NAD+ <=> 3,5-dioxo-12(R)-hydroxy-eicosa-(8E,10E,14Z)-trienoyl-CoA + H+ + NADH  (cytosol)
   Genes: HSD17B10
   Evidence: PMID 7649996

11. palmitoyl-CoA hydrolase, EC 3.1.2.2
   3-oxo-10(R)-hydroxy-octadeca-(6E,8E,12Z)-trienoyl-CoA + H2O <=> 3-oxo-10(R)-hydroxy-octadeca-(6E,8E,12Z)-trienoate + CoA + H+  (cytosol)
   Genes: BAAT or ACOT1 or ACOT6
   Evidence: PMID 11673457

12. 3-hydroxyacyl-CoA dehydrogenase, EC 1.1.1.35
   3(S),12(S)-dihydroxy-5-oxo-eicosa-(8E,10E,14Z)-trienoyl-CoA + NAD+ <=> 3,5-dioxo-12(S)-hydroxy-eicosa-(8E,10E,14Z)-trienoyl-CoA + H+ + NADH  (cytosol)
   Genes: HSD17B10
   Evidence: PMID 7649996

13. palmitoyl-CoA hydrolase, EC 3.1.2.2
   3-oxo-10(S)-hydroxy-octadeca-(6E,8E,12Z)-trienoyl-CoA + H2O <=> 3-oxo-10(S)-hydroxy-octadeca-(6E,8E,12Z)-trienoate + CoA + H+  (cytosol)
   Genes: BAAT or ACOT1 or ACOT6
   Evidence: PMID 11673457

14. FMN reductase (NADPH) (prostaglandin J2), EC 1.5.1.38, 1.5.1.39, 1.5.1.41
   prostaglandin J2 <=> delta-12-prostaglandin J2  (mitochondria)
   Evidence: PMID 11786541, 8521498

15. Glutathione Transferase, EC 2.5.1.18
   delta-12-prostaglandin J2 + GSH <=> S-(9-deoxy-delta9,12-PGD2)-glutathione  (mitochondria)
   Genes: MGST1 or GSTZ1 or GSTK1
   Evidence: PMID 9755286

16. prostaglandin J2 to delta-12-prostaglandin J2 conversion
   prostaglandin J2 <=> delta-12-prostaglandin J2  (endoplasmic reticulum)
   Evidence: PMID 11786541, 8521498

17. Glutathione Transferase, EC 2.5.1.18
   delta-12-prostaglandin J2 + GSH <=> S-(9-deoxy-delta9,12-PGD2)-glutathione  (endoplasmic reticulum)
   Genes: MGST1 or MGST2 or MGST3
   Evidence: PMID 9755286

18. Leukotriene-B4 20-Monooxygenase, EC 1.14.14.94
   10,11-dihydro-12-epi-LTB4 + H+ + NADPH + O2 => 20-OH-10,11-dihydro-LTB4 + H2O + NADP+  (cytosol)
   Evidence: PMID 8244977, 9862787

19. Leukotriene-B4 20-Monooxygenase, EC 1.14.14.94
   10,11-dihydro-12-epi-LTB4 + H+ + NADPH + O2 => 20-OH-10,11-dihydro-LTB4 + H2O + NADP+  (endoplasmic reticulum)
   Genes: CYP4F22 or CYP4F2 or CYP4F3
   Evidence: PMID 8244977, 9862787

20. palmitoyl-CoA hydrolase, EC 3.1.2.2
   3(S),10(R)-OH-octadeca-6-trans-4,12-cis-trienoyl-CoA + H2O <=> 3(S),10(R)-OH-octadeca-6-trans-4,12-cis-trienoate + CoA + H+  (cytosol)
   Genes: BAAT or ACOT1 or ACOT6
   Evidence: PMID 11673457

21. long-chain-fatty-acid-CoA ligase, EC 6.2.1.3
   10,11-dihydro-12-epi-LTB4 + ATP + CoA => 10,11-dihydro-LTB4-CoA + AMP + PPi  (mitochondria)
   Genes: ACSL4 or ACSL3 or ACSL1 or ACSL6 or ACSL5
   Evidence: PMID 9784915

22. long-chain-fatty-acid-CoA ligase, EC 6.2.1.3
   10,11-dihydro-12-epi-LTB4 + ATP + CoA => 10,11-dihydro-LTB4-CoA + AMP + PPi  (endoplasmic reticulum)
   Genes: ACSL4 or ACSL3 or SLC27A2 or ACSL1 or ACSL6 or ACSL5
   Evidence: PMID 9784915

23. long-chain-fatty-acid-CoA ligase, EC 6.2.1.3
   10,11-dihydro-12-epi-LTB4 + ATP + CoA => 10,11-dihydro-LTB4-CoA + AMP + PPi  (peroxisome)
   Genes: ACSL4 or ACSL3 or SLC27A2 or ACSL1 or ACSL6 or ACSL5
   Evidence: PMID 9784915

24. 3-hydroxyacyl-CoA dehydrogenase, EC 1.1.1.35
   3(S),5(S),12(R)-trihydroxy-eicosa-8-trans-6,14-cis-trienoyl-CoA + NAD+ <=> 3-oxo-5(S),12(R)-dihydroxy-eicosa-8-trans-6,14-cis-trienoyl-CoA + H+ + NADH  (cytosol)
   Genes: HSD17B10
   Evidence: PMID 11368003, 9862787

25. arachidonate to 9-peroxy-(5Z,7E,11Z,14Z)-eicosatetraenoate conversion
   3 arachidonate + 5 H+ + 5 O2- => 3 9-peroxy-(5Z,7E,11Z,14Z)-eicosatetraenoate + 4 H2O  (cytosol)
   Evidence: PMID 2123555

26. arachidonate to 12-peroxy-(5Z,8Z,10E,14Z)-eicosatetraenoate conversion
   3 arachidonate + 5 H+ + 5 O2- => 3 12-peroxy-(5Z,8Z,10E,14Z)-eicosatetraenoate + 4 H2O  (cytosol)
   Evidence: PMID 2123555

27. arachidonate to 8-peroxy-(5Z,9E,11Z,14Z)-eicosatetraenoate conversion
   4 arachidonate + 5 O2 => 4 8-peroxy-(5Z,9E,11Z,14Z)-eicosatetraenoate + 2 H2O  (cytosol)
   Evidence: PMID 2123555

28. arachidonate to 11-peroxy-(5Z,8Z,12E,14Z)-eicosatetraenoate conversion
   3 arachidonate + 5 H+ + 5 O2- => 3 11-peroxy-(5Z,8Z,12E,14Z)-eicosatetraenoate + 4 H2O  (cytosol)
   Evidence: PMID 2123555

29. palmitoyl-CoA hydrolase (15(S)-HPETE), EC 3.1.2.2
   15(S)-HPETE <=> 15(S)-HEPE + H2O  (cytosol)
   Evidence: PMID 11034610

30. Arachidonate 5-Lipoxygenase, EC 1.13.11.34
   (18R)-HEPE + O2 => 5,6-epoxy,(18R)-HEPE + H2O  (nucleus)
   Genes: ALOX5
   Evidence: PMID 11034610

31. Glutathione Transferase, EC 2.5.1.18
   9-deoxy-delta12-PGD2 + GSH <=> S-(9-deoxy-delta12-PGD2)-glutathione  (mitochondria)
   Genes: MGST1 or GSTZ1 or GSTK1
   Evidence: PMID 9755286

32. Glutathione Transferase, EC 2.5.1.18
   GSH + prostaglandin J2 <=> S-(PGJ2)-glutathione  (mitochondria)
   Genes: MGST1 or GSTZ1 or GSTK1
   Evidence: PMID 9755286

33. Glutathione Transferase, EC 2.5.1.18
   GSH + prostaglandin J2 <=> S-(PGJ2)-glutathione  (endoplasmic reticulum)
   Genes: MGST1 or MGST2 or MGST3
   Evidence: PMID 9755286

34. arachidonate 5-lipoxygenase (prostaglandin D2), EC 1.13.11.34
   2 H+ + prostaglandin D2 <=> 9-deoxy-delta12-PGD2 + H2O  (endoplasmic reticulum)
   Evidence: PMID 9755286

35. Glutathione Transferase, EC 2.5.1.18
   9-deoxy-delta12-PGD2 + GSH <=> S-(9-deoxy-delta12-PGD2)-glutathione  (endoplasmic reticulum)
   Genes: MGST1 or MGST2 or MGST3
   Evidence: PMID 9755286

36. Glutathione Transferase, EC 2.5.1.18
   GSH + prostaglandin A2 <=> S-(PGA2)-glutathione  (endoplasmic reticulum)
   Genes: MGST1 or MGST2 or MGST3
   Evidence: PMID 9755286

37. Glutathione Transferase, EC 2.5.1.18
   GSH + prostaglandin A1 <=> S-(PGA1)-glutathione  (mitochondria)
   Genes: MGST1 or GSTZ1 or GSTK1
   Evidence: PMID 9755286

38. Glutathione Transferase, EC 2.5.1.18
   GSH + prostaglandin A1 <=> S-(PGA1)-glutathione  (endoplasmic reticulum)
   Genes: MGST1 or MGST2 or MGST3
   Evidence: PMID 9755286

39. palmitoyl-CoA hydrolase, EC 3.1.2.2
   18-CoA-18-oxo-dinor-LTB4 + H2O <=> CoA + H+ + omega-carboxy-trinor-LTB4  (cytosol)
   Genes: BAAT or ACOT1 or ACOT6
   Evidence: PMID 11673457

40. 3-hydroxyacyl-CoA dehydrogenase, EC 1.1.1.35
   20-CoA-20-oxo-18r-hydroxy-LTB4 + NAD+ <=> 18,20-dioxo-20-CoA-LTB4 + H+ + NADH  (cytosol)
   Genes: HSD17B10
   Evidence: PMID 12054595

41. Prostaglandin-E Synthase, EC 5.3.99.3
   prostaglandin H1 <=> prostaglandin E1  (nucleus)
   Genes: PTGES3
   Evidence: PMID 9115911, 9732298

42. Carbonyl Reductase (NADPH), EC 1.1.1.184
   12-oxo-20-carboxy-LTB4 + H+ + NADPH <=> 12-oxo-10,11-dihydro-20-COOH-LTB4 + NADP+  (mitochondria)
   Genes: DHRS4
   Evidence: PMID 8244977, 9862787

43. Carbonyl Reductase (NADPH), EC 1.1.1.184
   12-oxo-20-carboxy-LTB4 + H+ + NADPH <=> 12-oxo-10,11-dihydro-20-COOH-LTB4 + NADP+  (peroxisome)
   Genes: DHRS4
   Evidence: PMID 8244977, 9862787

44. Arachidonate: oxygen 12-oxidoreductase, EC 1.13.11.-
   arachidonate + O2 => 12(R)-HPETE  (cytosol)
   Genes: ALOX12B

45. (13E)-(15S)-11alpha,15-dihydroxy-9-oxoprost-13-enoate:NADP+ 15-oxidoreductase, EC 1.1.1.197
   (13E)-11alpha-hydroxy-9,15-dioxoprost-13-enoate + H+ + NADPH <=> NADP+ + prostaglandin E1  (cytosol)
   Genes: DHRS4 or CBR1 or CBR3

46. leukotriene C4 hydrolysis
   H2O + leukotriene C4 <=> glycine + leukotriene F4  (cytosol)

47. LTD4 hydrolysis
   H2O + LTD4 <=> glycine + leukotriene E4  (cytosol)

48. leukotriene F4 hydrolysis
   H2O + leukotriene F4 <=> glutamate + leukotriene E4  (cytosol)

49. leukotriene C4 synthase (GSH), EC 4.4.1.20
   GSH + leukotriene A4 => leukotriene C4  (endoplasmic reticulum)
   Genes: LTC4S

50. leukotriene-C4 hydrolase, EC 2.3.2.2
   H2O + leukotriene C4 <=> glutamate + LTD4  (endoplasmic reticulum)
   Genes: GGT5 or GGT1 or GGTLC2 or GGT7 or GGTLC1 or GGT6

51. cytochrome P450 (arachidonate), EC 1.14.14.1
   arachidonate + H+ + NADPH + O2 => 12-hydroxy-arachidonate + H2O + NADP+  (endoplasmic reticulum)
   Genes: CYP2F1

52. cytochrome P450 (arachidonate), EC 1.14.14.1
   arachidonate + H+ + NADPH + O2 => 18-hydroxy-arachidonate + H2O + NADP+  (endoplasmic reticulum)
   Genes: CYP4F8

53. cytochrome P450 (arachidonate), EC 1.14.14.1
   arachidonate + H+ + NADPH + O2 => 20-HETE + H2O + NADP+  (endoplasmic reticulum)
   Genes: CYP4F12

54. prostaglandin-endoperoxide synthase (arachidonate), EC 1.14.99.1
   arachidonate + H+ + NADPH + 2 O2 => H2O + NADP+ + prostaglandin H2  (cytosol)
   Genes: PTGS2 or PTGS1

55. prostaglandin-endoperoxide synthase (arachidonate), EC 1.14.99.1
   arachidonate + H+ + NADPH + 2 O2 => H2O + NADP+ + prostaglandin H2  (endoplasmic reticulum)
   Genes: PTGS2 or PTGS1

56. prostaglandin-D synthase (prostaglandin D2), EC 5.3.99.2
   prostaglandin D2 <=> prostaglandin H2  (endoplasmic reticulum)
   Genes: PTGDS or HPGDS

57. prostaglandin E synthase (prostaglandin E2), EC 5.3.99.3
   prostaglandin E2 <=> prostaglandin H2  (endoplasmic reticulum)
   Genes: PTGES3 or PTGES2 or PTGES

58. 20-OH-LTB4 to 20-COOH-LTB4 conversion
   20-OH-LTB4 + O2 => 20-COOH-LTB4 + H+ + H2O  (endoplasmic reticulum)

59. Formation of Thromboxane B2
   H2O + thromboxane A2 => thromboxane B2  (cytosol)
   Evidence: PMID 21962087

Genes: PTGS2, PTGS1, PLPP3, ACSL4, ACSL3, ACSL1, ACSL6, ACSL5, SLC27A2, HSD17B10, BAAT, ACOT1, ACOT6, CYP4F22, CYP4F2, CYP4F3, ALOX5, MGST1, GSTZ1, GSTK1, MGST2, MGST3, PTGES3, DHRS4, ALOX12B, CBR1, CBR3, GGT5, GGT1, GGTLC2, GGT7, GGTLC1, GGT6, LTC4S, CYP2F1, CYP4F8, CYP4F12, PTGDS, HPGDS, PTGES2, PTGES

Subsystem: Eicosanoid metabolism